One subsystem of SRR9206304.asm1 (Gibbons-Lab/2021_microbiome_course_data), a genome-scale metabolic model of an organism or community that the file does not name: 61 reactions and 13 genes.
The model file names no subsystems; reactions are grouped by the subsystem or pathway that their identifiers have in BiGG, VMH, KEGG or MetaCyc, so a group may be only a fragment of its pathway.

reaction | equation | compartment | EC | gene rule | PMID
3 hydroxyacyl CoA dehydratase  3 hydroxynonanoyl CoA | H2O + Nona 2 enoyl CoA ⇌ 3 Hydroxynonanoyl CoA | cytosol | - | k141_228_27 | -
3 hydroxyacyl CoA dehydrogenase  3 oxononaryl CoA | 3 Hydroxynonanoyl CoA + Nicotinamide adenine dinucleotide → 3 Oxononanoyl CoA + H+ + Nicotinamide adenine dinucleotide - reduced | cytosol | - | k141_54_67 | -
3 hydroxyacyl CoA dehydratase  3 hydroxy 6 acetylthiohexanoyl CoA | 6 acetylthiohex 2 enoyl CoA + H2O ⇌ 3 Hydroxy 6 acetylthiohexanoyl CoA | cytosol | - | k141_228_27 | -
3 hydroxyacyl CoA dehydrogenase  3 oxo 6acetylthiohexanoyl CoA | 3 Hydroxy 6 acetylthiohexanoyl CoA + Nicotinamide adenine dinucleotide → 3 Oxo 6 acetylthiohexanoyl CoA + H+ + Nicotinamide adenine dinucleotide - reduced | cytosol | - | k141_54_67 | -
3 hydroxyacyl CoA dehydratase  3 hydroxy  11Z  octadecenyl CoA | 3 hydroxy 11Z octadecenyl CoA ⇌ H2O + Trans cis octadeca 2 11 dienoyl CoA | cytosol | - | k141_228_27 | -
Acyl CoA dehydrogenase  vaccenyl CoA | Flavin adenine dinucleotide oxidized + Vaccenyl coenzyme A ⇌ Flavin adenine dinucleotide reduced + Trans cis octadeca 2 11 dienoyl CoA | cytosol | - | - | -
3 hydroxyacyl CoA dehydratase  3 hydroxy  7Z  tetradecenyl CoA | S 3 hydroxy 7Z tetradecenyl CoA ⇌ H2O + Trans cis tetradeca 2 7 dienoyl CoA | cytosol | - | k141_228_27 | -
3 hydroxyacyl CoA dehydratase  3 hydroxy  5Z  dodedecenyl CoA | S 3 hydroxy 5Z dodedecenyl CoA ⇌ Trans cis dodedeca 2 5 dienoyl CoA + H2O | cytosol | - | k141_228_27 | -
3 hydroxyacyl CoA dehydratase  3 hydroxy  5Z  tetradecenyl CoA | 3-hydroxy-(5Z)-dodecenoyl-CoA ⇌ H2O + Trans cis tetradeca 2 5 dienoyl CoA | cytosol | - | k141_228_27 | -
3 hydroxyacyl CoA dehydratase  3 hydroxy  5Z 8Z  tetradec dienyl CoA | S 3 hydroxy 5Z 8Z tetradecedienyl CoA ⇌ H2O + Trans cis cis tetradec 2 5 8 trienoyl CoA | cytosol | - | k141_228_27 | -
3 hydroxyacyl CoA dehydratase  3 hydroxy  6Z  dodedecenyl CoA | S 3 hydroxy 6Z dodedecenyl CoA ⇌ Trans cis dodedec 2 6 dienoyl CoA + H2O | cytosol | - | k141_228_27 | -
3 hydroxyacyl CoA dehydratase  3 hydroxy  4Z  decenyl CoA | 3 Hydroxy 4Z decenoyl CoA ⇌ 2 trans 4 cis decadienoyl CoA + H2O | cytosol | - | k141_228_27 | -
Linoleoyl-CoA hydrolase (18:2(9Z,12Z)) | H2O + Linoleic coenzyme A → Coenzyme A + H+ + Linoleic acid (all cis C18:2) n-6 | cytosol | 3.1.2.2 | - | -
Fatty acid  CoA ligase  tetradecenoate | ATP + Coenzyme A + Tetradecenoate (n-C14:1) → AMP + Diphosphate + Tetradecenoyl-CoA (n-C14:1CoA) | cytosol | 6.2.1.3 | k141_113_43 or k141_132_4 or k141_221_2 or k141_229_6 or k141_8_4 | -
Fatty acid CoA ligase  octadecenoate transport via vectoral Co A coupling | ATP [cytosol] + Coenzyme A [cytosol] + H+ [periplasm] + Vaccenic acid [periplasm] → AMP [cytosol] + H+ [cytosol] + Diphosphate [cytosol] + Vaccenyl coenzyme A [cytosol] | several | - | k141_124_80 or k141_221_2 | -
Palmitoyl Coenzyme A Hydrolase | H2O + Vaccenyl coenzyme A → Coenzyme A + H+ + Vaccenic acid | cytosol | - | - | -
Fatty acid  CoA ligase  hexanoate | ATP + Coenzyme A + Hexanoate (n-C6:0) → AMP + Hexanoyl-CoA (n-C6:0CoA) + Diphosphate | cytosol | - | k141_221_2 | -
Fatty acid  CoA ligase  heptanoate transport via vectoral Co A coupling | ATP [cytosol] + Coenzyme A [cytosol] + H+ [periplasm] + Heptanoate [periplasm] → AMP [cytosol] + H+ [cytosol] + Heptanoyl-COA [cytosol] + Diphosphate [cytosol] | several | - | k141_124_80 or k141_221_2 | -
Acyl CoA dehydrogenase  heptanoyl CoA | Flavin adenine dinucleotide oxidized + Heptanoyl-COA + 2 H+ ⇌ Flavin adenine dinucleotide reduced + Hep 2 enoyl CoA | cytosol | - | - | -
3 hydroxyacyl CoA dehydratase  3 hydroxyheptanoyl CoA | H2O + Hep 2 enoyl CoA ⇌ 3 Hydroxyheptanoyl CoA | cytosol | - | k141_228_27 | -
3 hydroxyacyl CoA dehydrogenase   3 oxoheptaryl CoA | 3 Hydroxyheptanoyl CoA + Nicotinamide adenine dinucleotide → 3 oxoheptanoyl CoA + H+ + Nicotinamide adenine dinucleotide - reduced | cytosol | - | k141_54_67 | -
Acetyl CoA C acyltransferase  3 oxoheptaryl CoA | 3 oxoheptanoyl CoA + Coenzyme A → Acetyl-CoA + Pentanoyl-CoA | cytosol | - | - | -
Fatty acid synthase  n C80   lumped reaction | Acetyl-CoA + 8 H+ + 3 Malonyl CoA + 6 Nicotinamide adenine dinucleotide phosphate - reduced → 3 CO2 + 4 Coenzyme A + 2 H2O + 6 Nicotinamide adenine dinucleotide phosphate + Octanoate (n-C8:0) | cytosol | 2.3.1.85 | k141_124_64 | -
Fatty acid synthase  n C100 | 3 H+ + Malonyl CoA + 2 Nicotinamide adenine dinucleotide phosphate - reduced + Octanoate (n-C8:0) → CO2 + Coenzyme A + Decanoate (n-C10:0) + H2O + 2 Nicotinamide adenine dinucleotide phosphate | cytosol | 2.3.1.85 | k141_124_64 | -
Fatty acid synthase  n C120 | Decanoate (n-C10:0) + 3 H+ + Malonyl CoA + 2 Nicotinamide adenine dinucleotide phosphate - reduced → CO2 + Coenzyme A + Dodecanoate (n-C12:0) + H2O + 2 Nicotinamide adenine dinucleotide phosphate | cytosol | 2.3.1.85 | k141_124_64 | -
Fatty acid synthase  n C140 | Dodecanoate (n-C12:0) + 3 H+ + Malonyl CoA + 2 Nicotinamide adenine dinucleotide phosphate - reduced → CO2 + Coenzyme A + H2O + 2 Nicotinamide adenine dinucleotide phosphate + Tetradecanoate (n-C14:0) | cytosol | 2.3.1.85 | k141_124_64 or k141_55_110 | -
Fatty acid synthase  n C160 | 3 H+ + Malonyl CoA + 2 Nicotinamide adenine dinucleotide phosphate - reduced + Tetradecanoate (n-C14:0) → CO2 + Coenzyme A + H2O + Hexadecanoate (n-C16:0) + 2 Nicotinamide adenine dinucleotide phosphate | cytosol | 2.3.1.85 | k141_124_64 | -
Fatty acid synthase  n C180 | 3 H+ + Hexadecanoate (n-C16:0) + Malonyl CoA + 2 Nicotinamide adenine dinucleotide phosphate - reduced → CO2 + Coenzyme A + H2O + 2 Nicotinamide adenine dinucleotide phosphate + Octadecanoate (n-C18:0) | cytosol | 2.3.1.85 | k141_124_64 | -
Fatty acid oxidation (octadecanoate) | ATP + 9 Coenzyme A + 8 Flavin adenine dinucleotide oxidized + 8 H2O + 8 Nicotinamide adenine dinucleotide + Octadecanoate (n-C18:0) → 9 Acetyl-CoA + AMP + 8 Flavin adenine dinucleotide reduced + 8 H+ + 8 Nicotinamide adenine dinucleotide - reduced + Diphosphate | cytosol | - | - | -
Fatty acid synthase  n C181 | 4 H+ + Hexadecanoate (n-C16:0) + Malonyl CoA + 3 Nicotinamide adenine dinucleotide phosphate - reduced + O2 → CO2 + Coenzyme A + 3 H2O + 3 Nicotinamide adenine dinucleotide phosphate + Octadecenoate (n-C18:1) | cytosol | - | k141_124_64 | -
FAO10 | ATP + 9 Coenzyme A + 7 Flavin adenine dinucleotide oxidized + 8 H2O + 8 Nicotinamide adenine dinucleotide + Octadecenoate (n-C18:1) → 9 Acetyl-CoA + AMP + 7 Flavin adenine dinucleotide reduced + 8 H+ + 8 Nicotinamide adenine dinucleotide - reduced + Diphosphate | cytosol | - | - | -
Fatty acid synthase  n C161 | 4 H+ + Malonyl CoA + 3 Nicotinamide adenine dinucleotide phosphate - reduced + O2 + Tetradecanoate (n-C14:0) → CO2 + Coenzyme A + 3 H2O + Hexadecenoate (n-C16:1) + 3 Nicotinamide adenine dinucleotide phosphate | cytosol | - | k141_124_64 | -
FAO11 | ATP + 8 Coenzyme A + 6 Flavin adenine dinucleotide oxidized + 7 H2O + Hexadecenoate (n-C16:1) + 7 Nicotinamide adenine dinucleotide → 8 Acetyl-CoA + AMP + 6 Flavin adenine dinucleotide reduced + 7 H+ + 7 Nicotinamide adenine dinucleotide - reduced + Diphosphate | cytosol | - | - | -
Long-Chain-Fatty-Acid Coenzyme A Ligase | ATP + Coenzyme A + Dodecanoate (n-C12:0) → AMP + Dodecanoyl-CoA (n-C12:0CoA) + Diphosphate | cytosol | - | k141_113_43 or k141_132_4 or k141_221_2 or k141_229_6 or k141_8_4 | -
Fatty acid CoA thioesterase  pentanoate | H2O + Pentanoyl-CoA → Coenzyme A + H+ + Pentanoate | cytosol | - | - | -
Fatty acid  CoA ligase  pentanoate | ATP + Coenzyme A + Pentanoate → AMP + Diphosphate + Pentanoyl-CoA | cytosol | - | k141_221_2 | -
Fatty acid CoA thioesterase  heptanoate | H2O + Heptanoyl-COA → Coenzyme A + H+ + Heptanoate | cytosol | - | - | -
Acyl-CoA synthetase (7:0) | ATP + Coenzyme A + Heptanoate → AMP + Heptanoyl-COA + Diphosphate | cytosol | - | k141_221_2 or k141_229_6 | -
Fatty acid  CoA ligase  Phenyl decanoate transport via vectoral Co A coupling | ATP [cytosol] + Coenzyme A [cytosol] + H+ [periplasm] + 10 Phenyldecanoic acid [periplasm] → AMP [cytosol] + H+ [cytosol] + Phenyl Decanoyl CoA Phe C100CoA [cytosol] + Diphosphate [cytosol] | several | - | k141_124_80 or k141_221_2 | -
Acyl CoA dehydrogenase  Phenyldecanoyl CoA | Flavin adenine dinucleotide oxidized + Phenyl Decanoyl CoA Phe C100CoA + 2 H+ ⇌ Flavin adenine dinucleotide reduced + Phenyl deca 2 enoyl CoA | cytosol | - | k141_81_58 | -
Fatty acid  CoA ligase  Phenyl pentanoate transport via vectoral Co A coupling | ATP [cytosol] + Coenzyme A [cytosol] + H+ [periplasm] + 5 phenylvaleric acid [periplasm] → AMP [cytosol] + H+ [cytosol] + Diphosphate [cytosol] + Phenyl Pentanoyl CoA Phe C50CoA [cytosol] | several | - | k141_124_80 or k141_221_2 | -
Acyl CoA dehydrogenase  Phenylpentanoyl CoA | Flavin adenine dinucleotide oxidized + Phenyl Pentanoyl CoA Phe C50CoA + 2 H+ ⇌ Flavin adenine dinucleotide reduced + Phenyl pent 2 enoyl CoA | cytosol | - | k141_81_58 | -
Fatty acid  CoA ligase  Phenyl hexanoate transport via vectoral Co A coupling | ATP [cytosol] + Coenzyme A [cytosol] + H+ [periplasm] + 6 Phenylhexanoic acid [periplasm] → AMP [cytosol] + H+ [cytosol] + Phenyl Hexanoyl CoA Phe C160CoA [cytosol] + Diphosphate [cytosol] | several | - | k141_124_80 or k141_221_2 | -
Acyl CoA dehydrogenase  Phenylhexanoyl CoA | Flavin adenine dinucleotide oxidized + Phenyl Hexanoyl CoA Phe C160CoA + 2 H+ ⇌ Flavin adenine dinucleotide reduced + Phenyl hexa 2 enoyl CoA | cytosol | - | k141_81_58 | -
Fatty acid  CoA ligase  Phenyl heptanoate transport via vectoral Co A coupling | ATP [cytosol] + Coenzyme A [cytosol] + H+ [periplasm] + 7 Phenylheptanoic acid [periplasm] → AMP [cytosol] + H+ [cytosol] + Phenyl Heptanoyl CoA Phe C70CoA [cytosol] + Diphosphate [cytosol] | several | - | k141_124_80 or k141_221_2 | -
Acyl CoA dehydrogenase  Phenylheptanoyl CoA | Flavin adenine dinucleotide oxidized + Phenyl Heptanoyl CoA Phe C70CoA + 2 H+ ⇌ Flavin adenine dinucleotide reduced + Phenyl hepta 2 enoyl CoA | cytosol | - | k141_81_58 | -
Fatty acid  CoA ligase  Phenyl octanoate transport via vectoral Co A coupling | ATP [cytosol] + Coenzyme A [cytosol] + H+ [periplasm] + 8 Phenyloctanoic acid [periplasm] → AMP [cytosol] + H+ [cytosol] + Phenyl Octanoyl CoA Phe C80CoA [cytosol] + Diphosphate [cytosol] | several | - | k141_124_80 or k141_221_2 | -
Acyl CoA dehydrogenase  Phenyloctanoyl CoA | Flavin adenine dinucleotide oxidized + Phenyl Octanoyl CoA Phe C80CoA + 2 H+ ⇌ Flavin adenine dinucleotide reduced + Phenyl octa 2 enoyl CoA | cytosol | - | k141_81_58 | -
Fatty acid  CoA ligase  Phenyl nonanoate transport via vectoral Co A coupling | ATP [cytosol] + Coenzyme A [cytosol] + H+ [periplasm] + 9 Phenylnonanoic acid [periplasm] → AMP [cytosol] + H+ [cytosol] + Phenyl nonanoyl CoA Phe C90CoA [cytosol] + Diphosphate [cytosol] | several | - | k141_124_80 or k141_221_2 | -
Acyl CoA dehydrogenase  Phenylnonanoyl CoA | Flavin adenine dinucleotide oxidized + Phenyl nonanoyl CoA Phe C90CoA + 2 H+ ⇌ Flavin adenine dinucleotide reduced + Phenyl nona 2 enoyl CoA | cytosol | - | k141_81_58 | -
3 hydroxyacyl CoA dehydrogenase  3 oxo  11Z  octadecenyl CoA | 3 hydroxy 11Z octadecenyl CoA + Nicotinamide adenine dinucleotide → 3 oxo 11Z octadecenyl CoA + H+ + Nicotinamide adenine dinucleotide - reduced | cytosol | - | k141_54_67 | -
Acetyl CoA C acyltransferase  cis hexadec 9 enoyl CoA | 3 oxo 11Z octadecenyl CoA + Coenzyme A → Acetyl-CoA + Hexadecenoyl-CoA (n-C16:1CoA) | cytosol | - | - | -
3 hydroxyacyl CoA dehydrogenase  3 oxo  7Z  tetradecenyl CoA | S 3 hydroxy 7Z tetradecenyl CoA + Nicotinamide adenine dinucleotide → 3 oxo 7Z tetradecenyl CoA + H+ + Nicotinamide adenine dinucleotide - reduced | cytosol | - | k141_54_67 | -
3 hydroxyacyl CoA dehydrogenase  3 oxo  5Z  dodedecenyl CoA | S 3 hydroxy 5Z dodedecenyl CoA + Nicotinamide adenine dinucleotide → 3 oxo 5Z dodedecenyl CoA + H+ + Nicotinamide adenine dinucleotide - reduced | cytosol | - | k141_54_67 | -
3 hydroxyacyl CoA dehydrogenase  3 oxo  5Z  tetradecenyl CoA | 3-hydroxy-(5Z)-dodecenoyl-CoA + Nicotinamide adenine dinucleotide → 3 oxo 5Z tetradecenyl CoA + H+ + Nicotinamide adenine dinucleotide - reduced | cytosol | - | k141_54_67 | -
3 hydroxyacyl CoA dehydrogenase  3 oxo  5Z 8Z  tetradec dienyl CoA | S 3 hydroxy 5Z 8Z tetradecedienyl CoA + Nicotinamide adenine dinucleotide → 3 oxo 5Z 8Z tetradec dienyl CoA + H+ + Nicotinamide adenine dinucleotide - reduced | cytosol | - | k141_54_67 | -
3 hydroxyacyl CoA dehydrogenase  3 oxo  6Z  dodedecenyl CoA | S 3 hydroxy 6Z dodedecenyl CoA + Nicotinamide adenine dinucleotide → 3 oxo 6Z dodedecenyl CoA + H+ + Nicotinamide adenine dinucleotide - reduced | cytosol | - | k141_54_67 | -
3 hydroxyacyl CoA dehydrogenase  3 oxo  4Z  decenyl CoA | 3 Hydroxy 4Z decenoyl CoA + Nicotinamide adenine dinucleotide → 3 oxo 4Z decenoyl CoA + H+ + Nicotinamide adenine dinucleotide - reduced | cytosol | - | k141_54_67 | -
Malonyl-CoA Decarboxylase cytoplasmic | H+ + Malonyl CoA → Acetyl-CoA + CO2 | cytosol | 4.1.1.9 | k141_184_74 and k141_217_30 | -
Fatty acid CoA thioesterase  nonanoate | H2O + Nonanoyl CoA → Coenzyme A + H+ + Nonanoate | cytosol | - | - | -
Fatty acid  CoA ligase  nonanoic acid | ATP + Coenzyme A + Nonanoate → AMP + Nonanoyl CoA + Diphosphate | cytosol | - | k141_221_2 | -

Subsystem: Fatty Acid Metabolism